One subsystem of AGORA2 Helicobacter pylori G27, a genome-scale metabolic model of Helicobacter pylori G27, version 2.01: 6 reactions and 6 genes.
Reactions are grouped by the subsystem they have in other AGORA2 strains.

1. 3, 4-Dihydroxyphenylethyleneglycol:NAD+ Oxidoreductase, EC 1.1.1.1
   3,4-Dihydroxymandelaldehyde + proton + Nicotinamide adenine dinucleotide - reduced ⇌ 3,4-Dihydroxyphenylethyleneglycol + Nicotinamide adenine dinucleotide  (cytoplasm)
   Genes: HPG27_RS05470
   Rhea 31150; KEGG R04880; MetaNetX MNXR94833

2. Arogenate dehydrogenase (NAD+), EC 1.3.1.43
   L-Arogenate + Nicotinamide adenine dinucleotide ⇌ Carbon dioxide + Nicotinamide adenine dinucleotide - reduced + L-tyrosine  (cytoplasm)
   Genes: 563041.6.1435_24.peg
   MetaNetX MNXR7251

3. Tyrosine Transaminase, EC 2.6.1.1, 2.6.1.5, 2.6.1.57, 2.6.1.9
   2-Oxoglutarate + L-tyrosine ⇌ 3-(4-hydroxyphenyl)pyruvate + L-glutamate  (cytoplasm)
   Genes: 563041.6.677_10_21.peg
   KEGG R00734; MetaNetX MNXR105000

4. 3-Maleylpyruvate cis-trans-isomerase
   Maleylpyruvate ⇌ 3-Fumarylpyruvate  (cytoplasm)
   Genes: WP_041201378.1

5. prephenate dehydrogenase, EC 1.3.1.12
   Nicotinamide adenine dinucleotide + Prephenate → 3-(4-hydroxyphenyl)pyruvate + Carbon dioxide + Nicotinamide adenine dinucleotide - reduced  (cytoplasm)
   Genes: 563041.6.1435_24.peg
   MetaNetX MNXR4402

6. PrephenateNADP+ oxidoreductase(decarboxylating), EC 1.3.1.13
   Nicotinamide adenine dinucleotide phosphate + Prephenate → 3-(4-hydroxyphenyl)pyruvate + Carbon dioxide + Nicotinamide adenine dinucleotide phosphate - reduced  (cytoplasm)
   Genes: HPG27_RS06915 or WP_000643523.1
   MetaNetX MNXR4403

Genes: HPG27_RS05470, 563041.6.1435_24.peg, WP_041201378.1, HPG27_RS06915, WP_000643523.1, 563041.6.677_10_21.peg

Subsystem: Tyrosine metabolism